beta-Alanine metabolism in an organism or community that the file does not name
Subsystem of acAMD-5 (celawson87/reverseEcology), a genome-scale metabolic model of an organism or community that the file does not name. It holds 3 reactions and 3 genes.
The model file names no subsystems; reactions are grouped by the subsystem or pathway that their identifiers have in BiGG, VMH, KEGG or MetaCyc, so a group may be only a fragment of its pathway.

1. L-Alanine:3-oxopropanoate aminotransferase, EC 2.6.1.18
   L-Alanine + 3-Oxopropanoate <=> Pyruvate + beta-Alanine  (cytosol)
   Genes: acAMD-5_CDS_915

2. Pantoate beta alanine ligase AMP forming, EC 6.3.2.1
   ATP + beta-Alanine + Pantoate => PPi + AMP + PAN  (cytosol)
   Genes: acAMD-5_CDS_809

3. 3-Oxopropanoate:NAD+ oxidoreductase (decarboxylating,, EC 1.2.1.18, 1.2.1.27
   NAD + CoA + 3-Oxopropanoate <=> NADH + CO2 + Acetyl-CoA  (cytosol)
   Genes: acAMD-5_CDS_724